# Cardiolipin Biosynthesis CL(13:0/14:0/i-15:0/22:0) (SMP0225757)

Organism: Homo sapiens
Category: Metabolite Pathway / Metabolic

## Description
Cardiolipin (CL) is an important component of the inner mitochondrial membrane where it constitutes about 20% of the total lipid composition. It is essential for the optimal function of numerous enzymes that are involved in mitochondrial energy metabolism (Wikipedia). Cardiolipin biosynthesis occurs mainly in the mitochondria, but there also exists an alternative synthesis route for CDP-diacylglycerol that takes place in the endoplasmic reticulum. This second route may supplement this pathway. All membrane-localized enzymes are coloured dark green in the image. First, dihydroxyacetone phosphate (or glycerone phosphate) from glycolysis is used by the cytosolic enzyme glycerol-3-phosphate dehydrogenase [NAD(+)] to synthesize sn-glycerol 3-phosphate. Second, the mitochondrial outer membrane enzyme glycerol-3-phosphate acyltransferase esterifies an acyl-group to the sn-1 position of sn-glycerol 3-phosphate to form 1-acyl-sn-glycerol 3-phosphate (lysophosphatidic acid or LPA). Third, the enzyme 1-acyl-sn-glycerol-3-phosphate acyltransferase converts LPA into phosphatidic acid (PA or 1,2-diacyl-sn-glycerol 3-phosphate) by esterifying an acyl-group to the sn-2 position of the glycerol backbone. PA is then transferred to the inner mitochondrial membrane to continue cardiolipin synthesis. Fourth, magnesium-dependent phosphatidate cytidylyltransferase catalyzes the conversion of PA into CDP-diacylglycerol. Fifth, CDP-diacylglycerol--glycerol-3-phosphate 3-phosphatidyltransferase synthesizes phosphatidylglycerophosphate (PGP). Sixth, phosphatidylglycerophosphatase and protein-tyrosine phosphatase dephosphorylates PGP to form phosphatidylglycerol (PG). Last, cardiolipin synthase catalyzes the synthesis of cardiolipin by transferring a phosphatidyl group from a second CDP-diacylglycerol to PG. It requires a divalent metal cation cofactor.

## Reactions among these elements
1. Dihydroxyacetone phosphate + NADH => Glycerol 3-phosphate + NAD; catalyst: Glycerol-3-phosphate dehydrogenase [NAD(+)], cytoplasmic (GPD1)

## Proteins
Glycerol-3-phosphate dehydrogenase [NAD(+)], cytoplasmic (GPD1, P21695); 1-Acyl-sn-glycerol-3-phosphate acyltransferase epsilon (AGPAT5, Q9NUQ2); Phosphatidate cytidylyltransferase 2 (CDS2, O95674); CDP-diacylglycerol--glycerol-3-phosphate 3-phosphatidyltransferase, mitochondrial (PGS1, Q32NB8); Phosphatidylglycerophosphatase and protein-tyrosine phosphatase 1 (PTPMT1, Q8WUK0); Cardiolipin synthase (CRLS1, Q9UJA2)

## Metabolites
Cytidine monophosphate; Cytidine triphosphate; Dihydroxyacetone phosphate; Glycerol 3-phosphate; NAD; NADH; PG(16:0/16:0); Tetradecanoyl-CoA ; Tridecanoyl-CoA

## References
PMID 16678169, PMID 21173190, PMID 22409430, PMID 18238778, PMID 16460752, PMID 24549054, PMID 7772607, PMID 14702039, PMID 17974005